Carbon fixation in photosynthetic organisms - Burkholderia cenocepacia DWS 37E-2
KEGG pathway bcew00710
Organism: Burkholderia cenocepacia DWS 37E-2 (Prokaryotes > Bacteria > Betaproteobacteria > Burkholderia)
The steps and any description are KEGG's general ones. This genome's genes are matched to them by orthology.
Only part of this genome's gene assignments is listed here.
Class: Metabolism > Energy metabolism

CAM (Crassulacean acid metabolism), dark (module M00168, complete in this genome):
1. Phosphoenolpyruvate + CO2 => Oxaloacetate. Orthophosphate + Oxaloacetate <=> H2O + Phosphoenolpyruvate + CO2 (R00345, EC 4.1.1.31). Catalysed by phosphoenolpyruvate carboxylase: DM40_58.
2. Oxaloacetate => (S)-Malate. (S)-Malate + NAD+ <=> Oxaloacetate + NADH + H+ (R00342, EC 1.1.1.37). Catalysed by malate dehydrogenase: mdh (DM40_3939).

Reductive pentose phosphate cycle (Calvin cycle) (module M00165, partly present):
1. CO2 + D-Ribulose 1,5-bisphosphate => 3-Phospho-D-glycerate. Reaction R00024.
2. 3-Phospho-D-glycerate => 3-Phospho-D-glyceroyl phosphate. ATP + 3-Phospho-D-glycerate <=> ADP + 3-Phospho-D-glyceroyl phosphate (R01512, EC 2.7.2.3). Catalysed by phosphoglycerate kinase: DM40_259.
3. 3-Phospho-D-glyceroyl phosphate => D-Glyceraldehyde 3-phosphate. D-Glyceraldehyde 3-phosphate + Orthophosphate + NAD+ <=> 3-Phospho-D-glyceroyl phosphate + NADH + H+ (R01061, EC 1.2.1.12). Catalysed by glyceraldehyde 3-phosphate dehydrogenase (phosphorylating): gap (DM40_1342).
4. D-Glyceraldehyde 3-phosphate <=> Glycerone phosphate (R01015, EC 5.3.1.1). Catalysed by triosephosphate isomerase (TIM): tpiA (DM40_2902).
5. D-Glyceraldehyde 3-phosphate + Glycerone phosphate => D-Fructose 1,6-bisphosphate. D-Fructose 1,6-bisphosphate <=> Glycerone phosphate + D-Glyceraldehyde 3-phosphate (R01068, EC 4.1.2.13). Catalysed by fructose-bisphosphate aldolase, class II: fba (DM40_257).
6. D-Fructose 1,6-bisphosphate => D-Fructose 6-phosphate. D-Fructose 1,6-bisphosphate + H2O <=> D-Fructose 6-phosphate + Orthophosphate (R00762, EC 3.1.3.11). Catalysed by fructose-1,6-bisphosphatase I: DM40_1673.
7. D-Fructose 6-phosphate + D-Glyceraldehyde 3-phosphate <=> D-Erythrose 4-phosphate + D-Xylulose 5-phosphate (R01067, EC 2.2.1.1). Catalysed by transketolase: tkt (DM40_1341), DM40_4949, DM40_4950.
8. D-Erythrose 4-phosphate + Glycerone phosphate => Sedoheptulose 1,7-bisphosphate. Sedoheptulose 1,7-bisphosphate <=> Glycerone phosphate + D-Erythrose 4-phosphate (R01829, EC 4.1.2.13). Catalysed by fructose-bisphosphate aldolase, class II: fba.
9. From the product of step 7: D-Erythrose 4-phosphate + D-Fructose 6-phosphate => Sedoheptulose 7-phosphate + D-Glyceraldehyde 3-phosphate. Sedoheptulose 7-phosphate + D-Glyceraldehyde 3-phosphate <=> D-Erythrose 4-phosphate + D-Fructose 6-phosphate (R08575, EC 2.2.1.2). Catalysed by transaldolase: tal (DM40_2992).
10. From the product of step 8: Sedoheptulose 1,7-bisphosphate => Sedoheptulose 7-phosphate. Reaction R01845.
11. Sedoheptulose 7-phosphate + D-Glyceraldehyde 3-phosphate <=> D-Ribose 5-phosphate + D-Xylulose 5-phosphate (R01641, EC 2.2.1.1). Catalysed by transketolase: tkt, DM40_4949, DM40_4950.
12. D-Ribose 5-phosphate <=> D-Ribulose 5-phosphate (R01056, EC 5.3.1.6). Catalysed by ribose 5-phosphate isomerase A: rpiA (DM40_2178).
13. From the product of step 11: D-Xylulose 5-phosphate => D-Ribulose 5-phosphate. D-Ribulose 5-phosphate <=> D-Xylulose 5-phosphate (R01529, EC 5.1.3.1). Catalysed by ribulose-phosphate 3-epimerase: rpe (DM40_1238).
14. D-Ribulose 5-phosphate => D-Ribulose 1,5-bisphosphate. Reaction R01523.

Further reactions:
- (S)-Malate <=> Pyruvate + CO2. (S)-Malate + NADP+ <=> Pyruvate + CO2 + NADPH + H+ (R00216, EC 1.1.1.40). Catalysed by malate dehydrogenase (oxaloacetate-decarboxylating)(NADP+): DM40_1030, DM40_1335, DM40_4997.

Modules complete in this genome:
- CAM (Crassulacean acid metabolism), dark (M00168)
